A KEGG organism pathway
Organism: Escherichia coli DH1 (Prokaryotes > Bacteria > Enterobacteria > Escherichia)
Derived from the reference map by orthology, which does not show that the pathway is active here.

Reaction sequence 1
Step 1: Nitrate => Nitrite. Nitrite + Acceptor + H2O <=> Nitrate + Reduced acceptor (R00798, EC 1.7.99.-). Catalysed by nitrate reductase / nitrite oxidoreductase, alpha subunit: narZ (ECDH1ME8569_1411); nitrate reductase / nitrite oxidoreductase, beta subunit: narH (ECDH1ME8569_1167), narY (ECDH1ME8569_1410); nitrate reductase gamma subunit: narI (ECDH1ME8569_1169), narV (ECDH1ME8569_1408); nitrate reductase (cytochrome): napA (ECDH1ME8569_2141); nitrate reductase (cytochrome), electron transfer subunit: napB (ECDH1ME8569_2138). Alternatively: Nitrate + Hydroquinone <=> Nitrite + Quinone + H2O (R09497, EC 1.7.5.1). Catalysed by nitrate reductase / nitrite oxidoreductase, alpha subunit: narZ; nitrate reductase / nitrite oxidoreductase, beta subunit: narH, narY; nitrate reductase gamma subunit: narI, narV. Alternatively: 2 Ferrocytochrome + Nitrate <=> 2 Ferricytochrome + Nitrite + H2O (R03071, EC 1.9.6.1). Catalysed by nitrate reductase (cytochrome): napA.
Step 2: Nitrite => Ammonia. Ammonia + 3 NAD+ + 2 H2O <=> Nitrite + 3 NADH + 3 H+ (R00787, EC 1.7.1.15). Catalysed by nitrite reductase (NADH) large subunit: nirB (ECDH1ME8569_3245); nitrite reductase (NADH) small subunit: nirD (ECDH1ME8569_3246). Alternatively: Ammonia + 2 H2O + 6 Ferricytochrome c <=> Nitrite + 6 Ferrocytochrome c + 6 H+ (R05712, EC 1.7.2.2). Catalysed by nitrite reductase (cytochrome c-552): nrfA (ECDH1ME8569_3928).

This pathway is Nitrogen cycle - Escherichia coli DH1.
KEGG pathway edj01310
Class: Pathway map

Modules complete in this genome
Dissimilatory nitrate reduction, nitrate => ammonia (M00530)
